One subsystem of MIT1002_MajorityRule_SEED_model (C-CoMP-STC/GEM-mit1002), a genome-scale metabolic model of Alteromonas macleodii: 14 reactions and 17 genes.
The model file names no subsystems; reactions are grouped by the subsystem or pathway that their identifiers have in BiGG, VMH, KEGG or MetaCyc, so a group may be only a fragment of its pathway.

- NAD + L-Malate <-> NADH + Oxaloacetate + H+ in the cytosol_0. (S)-malate:NAD+ oxidoreductase (EC 1.1.1.299, 1.1.1.37), encoded by MIT1002_03492.
- H2O + Acetyl-CoA + Oxaloacetate -> CoA + H+ + Citrate in the cytosol_0. acetyl CoA oxaloacetate C acetyltransferase thioester hydrolysing (EC 2.3.3.1, 2.3.3.16, 2.3.3.3), encoded by MIT1002_01943.
- Citrate <-> H2O + cis-Aconitate in the cytosol_0. citrate hydro lyase cis aconitate forming (EC 4.2.1.3, 4.2.1.4), encoded by MIT1002_00774 or MIT1002_00768 or MIT1002_00380.
- Isocitrate <-> H2O + cis-Aconitate in the cytosol_0. isocitrate hydro lyase cis aconitate forming (EC 4.2.1.3), encoded by MIT1002_00774 or MIT1002_00768 or MIT1002_00380.
- D-threo-Isocitric acid <-> H2O + cis-Aconitate in the cytosol_0. isocitrate hydro lyase cis aconitate forming (EC 4.2.1.3), encoded by MIT1002_00380.
- ATP + CoA + Succinate <-> ADP + Phosphate + Succinyl-CoA in the cytosol_0. Succinate:CoA ligase (ADP-forming) (EC 6.2.1.5), encoded by MIT1002_01950 or MIT1002_01951.
- Succinyl-CoA + Dihydrolipoamide <-> CoA + S-Succinyldihydrolipoamide in the cytosol_0. succinyl-CoA:enzyme N6-(dihydrolipoyl)lysine S-succinyltransferase (EC 2.3.1.61), encoded by MIT1002_01949.
- Lipoamide + 3-Carboxy-1-hydroxypropyl-ThPP <-> TPP + S-Succinyldihydrolipoamide in the cytosol_0. 3-Carboxy-1-hydroxypropyl-ThPP:lipoamde (EC 1.2.4.2), encoded by MIT1002_01948.
- 2-Oxoglutarate + TPP + H+ -> CO2 + 3-Carboxy-1-hydroxypropyl-ThPP in the cytosol_0. 2-Oxoglutarate:Thiamin diphosphate 2-oxidoreductase(decarboxylating (EC 1.2.4.2), encoded by MIT1002_01948.
- NAD + Isocitrate -> NADH + CO2 + 2-Oxoglutarate in the cytosol_0. Isocitrate:NAD+ oxidoreductase (decarboxylating) (EC 1.1.1.286, 1.1.1.41), encoded by MIT1002_00983.
- L-Malate <-> H2O + Fumarate in the cytosol_0. S malate hydro lyase fumarate forming (EC 4.2.1.2), encoded by MIT1002_03167 or MIT1002_02009.
- Succinate + Q <-> Fumarate + QH2 in the cytosol_0. Succinate:ubiquinone oxidoreductase (EC 1.3.5.1), encoded by MIT1002_01947 or MIT1002_01945 or MIT1002_01946 or MIT1002_01944.
- NADP + Isocitrate <-> NADPH + H+ + Oxalosuccinate in the cytosol_0. Isocitrate:NADP+ oxidoreductase (decarboxylating) (EC 1.1.1.42), encoded by MIT1002_00983 or MIT1002_01830.
- H+ + Oxalosuccinate -> CO2 + 2-Oxoglutarate in the cytosol_0. oxalosuccinate carboxy lyase 2 oxoglutarate forming (EC 1.1.1.42, 4.1.1.-), encoded by MIT1002_00983 or MIT1002_01830.

Subsystem: Citrate cycle (TCA cycle)